One subsystem of EMBL GEMs Comamonas testosteroni TK102, a genome-scale metabolic model of Comamonas testosteroni TK102: 31 reactions and 22 genes.
The model file names no subsystems; reactions are grouped by the subsystem or pathway that their identifiers have in BiGG, VMH, KEGG or MetaCyc, so a group may be only a fragment of its pathway.

- D-Alanyl-D-alanine + H2O => 2 D-Alanine in the cytosol. D-alanine-D-alanine dipeptidase (EC 3.4.13.22), encoded by WP_003051475.1.
- H2O + Two disacharide linked murein units, pentapeptide crosslinked tetrapeptide (A2pm->D-ala) (middle of chain) => Two linked disacharide pentapeptide and tetrapeptide murein units (uncrosslinked, middle of chain) in the periplasm. Murein D,D-endopeptidase (murein5px4p) (periplasm), encoded by WP_003056632.1 or WP_003060458.1.
- H2O + Three disacharide linked murein units (tetrapeptide crosslinked tetrapeptide (A2pm->D-ala) & tetrapeptide corsslinked tetrapeptide (A2pm->D-ala)) (middle of chain) => Three disacharide linked murein units (tetrapeptide crosslinked tetrapeptide (A2pm->D-ala), one uncrosslinked tetrapaptide) (middle of chain) in the periplasm. Murein D,D-endopeptidase (murein4px4px4p) (periplasm), encoded by WP_003056632.1 or WP_003060458.1.
- Three disacharide linked murein units (tetrapeptide crosslinked tetrapeptide (A2pm->D-ala), one uncrosslinked tetrapaptide) (middle of chain) => N-Acetyl-D-glucosamine(anhydrous)N-Acetylmuramyl-tetrapeptide + Two disacharide linked murein units, tetrapeptide corsslinked tetrapeptide (A2pm->D-ala) (middle of chain) in the periplasm. Murein lytic transglycosylase (murein4px4p4p) (periplasm), encoded by WP_003050943.1 or WP_003053391.1 or WP_003057666.1 or WP_003060148.1 or WP_043371931.1 or WP_043374240.1.
- N-Acetyl-D-glucosamine(anhydrous)N-Acetylmuramyl-tetrapeptide + H2O => L-alanine-D-glutamate-meso-2,6-diaminoheptanedioate-D-alanine + N-Acetyl-D-glucosamine(anhydrous)N-Acetylmuramic acid in the periplasm. N-Acetyl-D-glucosamine(anhydrous)N-Acetylmuramyl-tetrapeptide amidase (periplasm), encoded by WP_043371130.1.
- ATP [cytosol] + H2O [cytosol] + L-alanine-D-glutamate-meso-2,6-diaminoheptanedioate-D-alanine [periplasm] => L-alanine-D-glutamate-meso-2,6-diaminoheptanedioate-D-alanine [cytosol] + ADP [cytosol] + H+ [cytosol] + Phosphate [cytosol]. Tetrapeptide (LalaDgluMdapDala) transport via ABC system (periplasm), no gene assigned.
- L-alanine-D-glutamate-meso-2,6-diaminoheptanedioate-D-alanine + H2O => L-alanine-D-glutamate-meso-2,6-diaminoheptanedioate + D-Alanine in the cytosol. Tetrapeptide L,D-carboxypeptidase, encoded by WP_043376340.1.
- L-alanine-D-glutamate-meso-2,6-diaminoheptanedioate + ATP + UDP-N-acetylmuramate => ADP + H+ + Phosphate + UDP-N-acetylmuramoyl-L-alanyl-D-gamma-glutamyl-meso-2,6-diaminopimelate in the cytosol. UDP-N-acetylmuramate:L-alanyl-gamma-D-glutamyl-meso-diaminopimelate ligase, encoded by WP_043376917.1.
- L-alanine-D-glutamate-meso-2,6-diaminoheptanedioate-D-alanine + ATP + UDP-N-acetylmuramate => ADP + H+ + Phosphate + UDP-N-acetylmuramoyl-L-alanyl-D-gamma-glutamyl-meso-2,6-diaminopimelate-D-alanine in the cytosol. UDP-N-acetylmuramate:L-alanyl-gamma-D-glutamyl-meso-diaminopimelate-D-alanine ligase, encoded by WP_043376917.1.
- H2O + UDP-N-acetylmuramoyl-L-alanyl-D-gamma-glutamyl-meso-2,6-diaminopimelate-D-alanine => D-Alanine + UDP-N-acetylmuramoyl-L-alanyl-D-gamma-glutamyl-meso-2,6-diaminopimelate in the cytosol. UDP-N-acetylmuramoyl-L-alanyl-D-gamma-glutamyl-meso-2,6-diaminopimelate-D-alanine L,D-carboxypeptidase, encoded by WP_043376340.1.
- N-Acetyl-D-glucosamine(anhydrous)N-Acetylmuramic acid [periplasm] + H+ [periplasm] => N-Acetyl-D-glucosamine(anhydrous)N-Acetylmuramic acid [cytosol] + H+ [cytosol]. GlcNAc-anhMurNAc transport in via proton symport (periplasm), encoded by WP_034400819.1.
- N-Acetyl-D-glucosamine(anhydrous)N-Acetylmuramic acid + H2O => N-Acetyl-D-glucosamine + 1,6-anhydrous-N-Acetylmuramate in the cytosol. N-Acetyl-D-glucosamine(anhydrous)N-Acetylmuramyl beta -1,4-N-acetylglucosaminidase, encoded by WP_043371062.1.
- N-Acetyl-D-glucosamine + ATP => N-Acetyl-D-glucosamine 6-phosphate + ADP + H+ in the cytosol. N-acetylglucosamine kinase (EC 2.7.1.59), no gene assigned.
- 1,6-anhydrous-N-Acetylmuramate + ATP + H2O => N-acetylmuramate 6-phosphate + ADP + H+ in the cytosol. 1,6-anhydrous-N-Acetylmuramate kinase, encoded by WP_003058981.1.
- N-Acetyl-D-glucosamine(anhydrous)N-Acetylmuramyl-tetrapeptide [periplasm] + H+ [periplasm] => N-Acetyl-D-glucosamine(anhydrous)N-Acetylmuramyl-tetrapeptide [cytosol] + H+ [cytosol]. GlcNAc-anhMurNAc tetrapeptide transport in via proton symport (periplasm), encoded by WP_034400819.1.
- N-Acetyl-D-glucosamine(anhydrous)N-Acetylmuramyl-tetrapeptide + H2O => L-alanine-D-glutamate-meso-2,6-diaminoheptanedioate-D-alanine + N-Acetyl-D-glucosamine(anhydrous)N-Acetylmuramic acid in the cytosol. N-Acetyl-D-glucosamine(anhydrous)N-Acetylmuramyl-tetrapeptide amidase, encoded by WP_043375145.1.
- N-Acetyl-D-glucosamine(anhydrous)N-Acetylmuramyl-tetrapeptide + H2O => D-Alanine + N-Acetyl-D-glucosamine(anhydrous)N-Acetylmuramyl-tripeptide in the cytosol. N-Acetyl-D-glucosamine(anhydrous)N-Acetylmuramyl-tetrapeptide L,D-carboxypeptidase, encoded by WP_043376340.1.
- N-Acetyl-D-glucosamine(anhydrous)N-Acetylmuramyl-tripeptide + H2O => L-alanine-D-glutamate-meso-2,6-diaminoheptanedioate + N-Acetyl-D-glucosamine(anhydrous)N-Acetylmuramic acid in the cytosol. N-Acetyl-D-glucosamine(anhydrous)N-Acetylmuramyl-tripeptide amidase, encoded by WP_043375145.1.
- N-Acetyl-D-glucosamine(anhydrous)N-Acetylmuramyl-tripeptide + H2O => N-Acetyl-D-glucosamine + 1,6-anhydrous-N-Acetylmuramyl-tripeptide in the cytosol. N-Acetyl-D-glucosamine(anhydrous)N-Acetylmuramyl-tripeptide beta -1,4-N-acetylglucosaminidase, encoded by WP_043371062.1.
- 1,6-anhydrous-N-Acetylmuramyl-tripeptide + H2O => L-alanine-D-glutamate-meso-2,6-diaminoheptanedioate + 1,6-anhydrous-N-Acetylmuramate in the cytosol. Anhydrous-N-Acetylmuramyl-tripeptide amidase, encoded by WP_043375145.1.
- N-Acetyl-D-glucosamine(anhydrous)N-Acetylmuramyl-tetrapeptide + H2O => N-Acetyl-D-glucosamine + 1,6-anhydrous-N-Acetylmuramyl-tetrapeptide in the cytosol. N-Acetyl-D-glucosamine(anhydrous)N-Acetylmuramyl-tetrapeptide beta -1,4-N-acetylglucosaminidase, encoded by WP_043371062.1.
- 1,6-anhydrous-N-Acetylmuramyl-tetrapeptide + H2O => L-alanine-D-glutamate-meso-2,6-diaminoheptanedioate-D-alanine + 1,6-anhydrous-N-Acetylmuramate in the cytosol. Anhydrous-N-Acetylmuramyl-tetrapeptide amidase, encoded by WP_043375145.1.
- 1,6-anhydrous-N-Acetylmuramyl-tetrapeptide + H2O => D-Alanine + 1,6-anhydrous-N-Acetylmuramyl-tripeptide in the cytosol. Anhydrous-N-Acetylmuramyl-tetrapeptide L,D-carboxypeptidase, encoded by WP_043376340.1.
- H2O + Two disacharide linked murein units, tetrapeptide corsslinked tetrapeptide (A2pm->D-ala) (middle of chain) => Two linked disacharide tetrapeptide murein units (uncrosslinked, middle of chain) in the periplasm. Murein D,D-endopeptidase (murein4px4p) (periplasm), encoded by WP_003056632.1 or WP_003060458.1.
- Two linked disacharide tetrapeptide murein units (uncrosslinked, middle of chain) => 2 N-Acetyl-D-glucosamine(anhydrous)N-Acetylmuramyl-tetrapeptide in the periplasm. Murein lytic transglycosylase (murein4p4p) (periplasm), encoded by WP_003050943.1 or WP_003053391.1 or WP_003057666.1 or WP_003060148.1 or WP_043371931.1 or WP_043374240.1.
- H2O + Two disacharide linked murein units, tripeptide crosslinked tripeptide (A2pm->A2pm) (middle of chain) => Two linked disacharide tripeptide murein units (uncrosslinked, middle of chain) in the periplasm. Murein L,D-endopeptidase (murein3px3p) (periplasm), encoded by WP_003058072.1 or WP_043370787.1 or WP_043374014.1 or WP_043374916.1 or WP_043377102.1 or WP_080731589.1.
- Two linked disacharide tripeptide murein units (uncrosslinked, middle of chain) => 2 N-Acetyl-D-glucosamine(anhydrous)N-Acetylmuramyl-tripeptide in the periplasm. Murein lytic transglycosylase (murein3p3p) (periplasm), encoded by WP_003050943.1 or WP_003053391.1 or WP_003057666.1 or WP_003060148.1 or WP_043371931.1 or WP_043374240.1.
- N-Acetyl-D-glucosamine(anhydrous)N-Acetylmuramyl-tripeptide + H2O => L-alanine-D-glutamate-meso-2,6-diaminoheptanedioate + N-Acetyl-D-glucosamine(anhydrous)N-Acetylmuramic acid in the periplasm. N-Acetyl-D-glucosamine(anhydrous)N-Acetylmuramyl-tripeptide amidase (periplasm), encoded by WP_043371130.1.
- N-Acetyl-D-glucosamine(anhydrous)N-Acetylmuramyl-tripeptide [periplasm] + H+ [periplasm] => N-Acetyl-D-glucosamine(anhydrous)N-Acetylmuramyl-tripeptide [cytosol] + H+ [cytosol]. GlcNAc-anhMurNAc tripeptide transport in via proton symport (periplasm), encoded by WP_034400819.1.
- H2O + Two disacharide linked murein units, pentapeptide corsslinked tripeptide (A2pm->A2pm) (middle of chain) => Two linked disacharide pentapeptide and tripeptide murein units (uncrosslinked, middle of chain) in the periplasm. Murein L,D-endopeptidase (murein5px3p) (periplasm), encoded by WP_003058072.1 or WP_043370787.1 or WP_043374014.1 or WP_043374916.1 or WP_043377102.1 or WP_080731589.1.
- Two linked disacharide tetrapeptide and tripeptide murein units (uncrosslinked, middle of chain) => N-Acetyl-D-glucosamine(anhydrous)N-Acetylmuramyl-tripeptide + N-Acetyl-D-glucosamine(anhydrous)N-Acetylmuramyl-tetrapeptide in the periplasm. Murein lytic transglycosylase (murein4p3p) (periplasm), encoded by WP_003050943.1 or WP_003053391.1 or WP_003057666.1 or WP_003060148.1 or WP_043371931.1 or WP_043374240.1.

Subsystem: Murein Recycling